A KEGG organism pathway
Organism: Francisella tularensis subsp. tularensis SCHU S4 NR-28534 (Prokaryotes > Bacteria > other Gammaproteobacteria > Francisella)
The steps and any description are KEGG's general ones. This genome's genes are matched to them by orthology.

Reaction sequence 1
1. 5-Phospho-alpha-D-ribose 1-diphosphate + L-Glutamine => 5-Phosphoribosylamine. 5-Phosphoribosylamine + Diphosphate + L-Glutamate <=> L-Glutamine + 5-Phospho-alpha-D-ribose 1-diphosphate + H2O (R01072, EC 2.4.2.14). Catalysed by amidophosphoribosyltransferase: purF (RO31_2046).
2. 5-Phosphoribosylamine => 5'-Phosphoribosylglycinamide. ATP + 5-Phosphoribosylamine + Glycine <=> ADP + Orthophosphate + 5'-Phosphoribosylglycinamide (R04144, EC 6.3.4.13). Catalysed by fusion protein PurCD: purD (RO31_1030).
3. 5'-Phosphoribosylglycinamide => 5'-Phosphoribosyl-N-formylglycinamide. 10-Formyltetrahydrofolate + 5'-Phosphoribosylglycinamide <=> Tetrahydrofolate + 5'-Phosphoribosyl-N-formylglycinamide (R04325, EC 2.1.2.2). Catalysed by phosphoribosylglycinamide formyltransferase 1: purN (RO31_1031). Alternatively: Formate + ATP + 5'-Phosphoribosylglycinamide <=> ADP + Orthophosphate + 5'-Phosphoribosyl-N-formylglycinamide (R06974, EC 6.3.1.21). Catalysed by phosphoribosylglycinamide formyltransferase 2: purT (RO31_2103).
4. 5'-Phosphoribosyl-N-formylglycinamide => 2-(Formamido)-N1-(5'-phosphoribosyl)acetamidine. ATP + 5'-Phosphoribosyl-N-formylglycinamide + L-Glutamine + H2O <=> ADP + Orthophosphate + 2-(Formamido)-N1-(5'-phosphoribosyl)acetamidine + L-Glutamate (R04463, EC 6.3.5.3). Catalysed by phosphoribosylformylglycinamidine synthase: purL (RO31_2045).
5. 2-(Formamido)-N1-(5'-phosphoribosyl)acetamidine => Aminoimidazole ribotide. ATP + 2-(Formamido)-N1-(5'-phosphoribosyl)acetamidine <=> ADP + Orthophosphate + Aminoimidazole ribotide (R04208, EC 6.3.3.1). Catalysed by phosphoribosylformylglycinamidine cyclo-ligase: purM (RO31_1029).
6. Aminoimidazole ribotide => 5-Carboxyamino-1-(5-phospho-D-ribosyl)imidazole. ATP + Aminoimidazole ribotide + HCO3- <=> ADP + Orthophosphate + 5-Carboxyamino-1-(5-phospho-D-ribosyl)imidazole (R07404, EC 6.3.4.18). Catalysed by 5-(carboxyamino)imidazole ribonucleotide synthase: purK (RO31_1033).
7. 5-Carboxyamino-1-(5-phospho-D-ribosyl)imidazole <=> 1-(5-Phospho-D-ribosyl)-5-amino-4-imidazolecarboxylate (R07405, EC 5.4.99.18). Catalysed by 5-(carboxyamino)imidazole ribonucleotide mutase: purE (RO31_1032).
8. 1-(5-Phospho-D-ribosyl)-5-amino-4-imidazolecarboxylate <=> 1-(5'-Phosphoribosyl)-5-amino-4-(N-succinocarboxamide)-imidazole. ATP + 1-(5-Phospho-D-ribosyl)-5-amino-4-imidazolecarboxylate + L-Aspartate <=> ADP + Orthophosphate + 1-(5'-Phosphoribosyl)-5-amino-4-(N-succinocarboxamide)-imidazole (R04591, EC 6.3.2.6). Catalysed by fusion protein PurCD: purD.
9. 1-(5'-Phosphoribosyl)-5-amino-4-(N-succinocarboxamide)-imidazole <=> 1-(5'-Phosphoribosyl)-5-amino-4-imidazolecarboxamide. 1-(5'-Phosphoribosyl)-5-amino-4-(N-succinocarboxamide)-imidazole <=> Fumarate + 1-(5'-Phosphoribosyl)-5-amino-4-imidazolecarboxamide (R04559, EC 4.3.2.2). Catalysed by adenylosuccinate lyase: purB (RO31_0018).
10. 1-(5'-Phosphoribosyl)-5-amino-4-imidazolecarboxamide => 1-(5'-Phosphoribosyl)-5-formamido-4-imidazolecarboxamide. 10-Formyltetrahydrofolate + 1-(5'-Phosphoribosyl)-5-amino-4-imidazolecarboxamide <=> Tetrahydrofolate + 1-(5'-Phosphoribosyl)-5-formamido-4-imidazolecarboxamide (R04560, EC 2.1.2.3). Catalysed by phosphoribosylaminoimidazolecarboxamide formyltransferase / IMP cyclohydrolase: purH (RO31_0233).
11. 1-(5'-Phosphoribosyl)-5-formamido-4-imidazolecarboxamide <=> IMP. IMP + H2O <=> 1-(5'-Phosphoribosyl)-5-formamido-4-imidazolecarboxamide (R01127, EC 3.5.4.10). Catalysed by phosphoribosylaminoimidazolecarboxamide formyltransferase / IMP cyclohydrolase: purH.

Reaction sequence 2
1. IMP => Xanthosine 5'-phosphate. IMP + NAD+ + H2O <=> Xanthosine 5'-phosphate + NADH + H+ (R01130, EC 1.1.1.205). Catalysed by IMP dehydrogenase: guaB (RO31_1539).
2. Xanthosine 5'-phosphate => GMP. ATP + Xanthosine 5'-phosphate + Ammonia <=> AMP + Diphosphate + GMP (R01230, EC 6.3.5.2). Catalysed by GMP synthase (glutamine-hydrolysing): guaA (RO31_1176). Alternatively: ATP + Xanthosine 5'-phosphate + L-Glutamine + H2O <=> AMP + Diphosphate + GMP + L-Glutamate (R01231, EC 6.3.5.2). Catalysed by GMP synthase (glutamine-hydrolysing): guaA.
3. GMP <=> GDP. ATP + GMP <=> ADP + GDP (R00332, EC 2.7.4.8). Catalysed by guanylate kinase: gmk (RO31_1727).
4. GDP <=> GTP. ATP + GDP <=> ADP + GTP (R00330, EC 2.7.4.6). Catalysed by nucleoside-diphosphate kinase: RO31_0401.

Reaction sequence 3
1. IMP => N6-(1,2-Dicarboxyethyl)-AMP. GTP + IMP + L-Aspartate <=> GDP + Orthophosphate + N6-(1,2-Dicarboxyethyl)-AMP (R01135, EC 6.3.4.4). Catalysed by adenylosuccinate synthase: purA (RO31_0234).
2. N6-(1,2-Dicarboxyethyl)-AMP => AMP. N6-(1,2-Dicarboxyethyl)-AMP <=> Fumarate + AMP (R01083, EC 4.3.2.2). Catalysed by adenylosuccinate lyase: purB.
3. AMP <=> ADP. ATP + AMP <=> 2 ADP (R00127, EC 2.7.4.3). Catalysed by adenylate kinase: adk (RO31_1348).
4. ADP <=> ATP. ATP + NDP <=> ADP + Nucleoside triphosphate (R00331, EC 2.7.4.6). Catalysed by nucleoside-diphosphate kinase: RO31_0401.

Reaction sequence 4
1. ADP => dADP. dADP + Thioredoxin disulfide + H2O <=> Thioredoxin + ADP (R02017, EC 1.17.4.1). Catalysed by ribonucleoside-diphosphate reductase alpha chain: RO31_0609; ribonucleoside-diphosphate reductase beta chain: RO31_0607.
2. dADP <=> dATP. ATP + dADP <=> ADP + dATP (R01137, EC 2.7.4.6). Catalysed by nucleoside-diphosphate kinase: RO31_0401.
3. New starting compound: GDP => dGDP. dGDP + Thioredoxin disulfide + H2O <=> GDP + Thioredoxin (R02019, EC 1.17.4.1). Catalysed by ribonucleoside-diphosphate reductase alpha chain: RO31_0609; ribonucleoside-diphosphate reductase beta chain: RO31_0607.
4. dGDP <=> dGTP. ATP + dGDP <=> ADP + dGTP (R01857, EC 2.7.4.6). Catalysed by nucleoside-diphosphate kinase: RO31_0401.
5. New starting compound: CDP => dCDP. dCDP + Thioredoxin disulfide + H2O <=> Thioredoxin + CDP (R02024, EC 1.17.4.1). Catalysed by ribonucleoside-diphosphate reductase alpha chain: RO31_0609; ribonucleoside-diphosphate reductase beta chain: RO31_0607.
6. dCDP => dCTP. ATP + dCDP <=> ADP + dCTP (R02326, EC 2.7.4.6). Catalysed by nucleoside-diphosphate kinase: RO31_0401.
7. New starting compound: UDP => dUDP. dUDP + Thioredoxin disulfide + H2O <=> Thioredoxin + UDP (R02018, EC 1.17.4.1). Catalysed by ribonucleoside-diphosphate reductase alpha chain: RO31_0609; ribonucleoside-diphosphate reductase beta chain: RO31_0607.
8. dUDP => dUTP. ATP + dUDP <=> ADP + dUTP (R02331, EC 2.7.4.6). Catalysed by nucleoside-diphosphate kinase: RO31_0401.

Further reactions
Adenosine => Inosine. Adenosine + H2O <=> Inosine + Ammonia (R01560, EC 3.5.4.4). Catalysed by adenosine deaminase: RO31_1722; purine-nucleoside/S-methyl-5'-thioadenosine phosphorylase / adenosine deaminase: RO31_0696.
Inosine <=> Hypoxanthine. Inosine + Orthophosphate <=> Hypoxanthine + alpha-D-Ribose 1-phosphate (R01863, EC 2.4.2.1). Catalysed by purine-nucleoside phosphorylase: deoD (RO31_0880); purine-nucleoside/S-methyl-5'-thioadenosine phosphorylase / adenosine deaminase: RO31_0696.
Guanosine <=> Guanine. Guanosine + Orthophosphate <=> Guanine + alpha-D-Ribose 1-phosphate (R02147, EC 2.4.2.1). Catalysed by purine-nucleoside phosphorylase: deoD; purine-nucleoside/S-methyl-5'-thioadenosine phosphorylase / adenosine deaminase: RO31_0696.
D-Ribose 5-phosphate => 5-Phospho-alpha-D-ribose 1-diphosphate. ATP + D-Ribose 5-phosphate <=> AMP + 5-Phospho-alpha-D-ribose 1-diphosphate (R01049, EC 2.7.6.1). Catalysed by ribose-phosphate pyrophosphokinase: prs (RO31_0769).
1-(5'-Phosphoribosyl)-5-amino-4-imidazolecarboxamide <=> 5-Amino-4-imidazolecarboxyamide. 1-(5'-Phosphoribosyl)-5-amino-4-imidazolecarboxamide + Diphosphate <=> 5-Amino-4-imidazolecarboxyamide + 5-Phospho-alpha-D-ribose 1-diphosphate (R04378, EC 2.4.2.7). Catalysed by adenine phosphoribosyltransferase: apt (RO31_0083).
Adenine => Hypoxanthine. Adenine + H2O <=> Hypoxanthine + Ammonia (R01244, EC 3.5.4.2). Catalysed by adenine deaminase: RO31_1078.
Hypoxanthine => IMP. IMP + Diphosphate <=> Hypoxanthine + 5-Phospho-alpha-D-ribose 1-diphosphate (R01132, EC 2.4.2.8). Catalysed by hypoxanthine phosphoribosyltransferase: hpt (RO31_0235).
Adenine <=> Deoxyadenosine. Deoxyadenosine + Orthophosphate <=> Adenine + 2-Deoxy-D-ribose 1-phosphate (R02557, EC 2.4.2.1). Catalysed by purine-nucleoside phosphorylase: deoD.
dAMP <=> dADP. ATP + dAMP <=> ADP + dADP (R01547, EC 2.7.4.3). Catalysed by adenylate kinase: adk.
Deoxyadenosine => Deoxyinosine. Deoxyadenosine + H2O <=> Deoxyinosine + Ammonia (R02556, EC 3.5.4.4). Catalysed by adenosine deaminase: RO31_1722.
Deoxyinosine <=> Hypoxanthine. Deoxyinosine + Orthophosphate <=> Hypoxanthine + 2-Deoxy-D-ribose 1-phosphate (R02748, EC 2.4.2.1). Catalysed by purine-nucleoside phosphorylase: deoD.
AMP <=> Adenine. AMP + Diphosphate <=> Adenine + 5-Phospho-alpha-D-ribose 1-diphosphate (R00190, EC 2.4.2.7). Catalysed by adenine phosphoribosyltransferase: apt.
Adenosine <=> Adenine. Adenosine + Orthophosphate <=> Adenine + alpha-D-Ribose 1-phosphate (R01561, EC 2.4.2.1). Catalysed by purine-nucleoside phosphorylase: deoD; purine-nucleoside/S-methyl-5'-thioadenosine phosphorylase / adenosine deaminase: RO31_0696.
Xanthine => Xanthosine 5'-phosphate. Xanthosine 5'-phosphate + Diphosphate <=> Xanthine + 5-Phospho-alpha-D-ribose 1-diphosphate (R02142, EC 2.4.2.8). Catalysed by hypoxanthine phosphoribosyltransferase: hpt.
Xanthosine <=> Xanthine. Xanthosine + Orthophosphate <=> Xanthine + alpha-D-Ribose 1-phosphate (R02297, EC 2.4.2.1). Catalysed by purine-nucleoside phosphorylase: deoD.
P1,P4-Bis(5'-adenosyl)tetraphosphate => ADP. P1,P4-Bis(5'-adenosyl)tetraphosphate + H2O <=> 2 ADP (R00125, EC 3.6.1.41). Catalysed by bis(5'-nucleosyl)-tetraphosphatase (symmetrical): apaH (RO31_0532).
Guanine => GMP. GMP + Diphosphate <=> Guanine + 5-Phospho-alpha-D-ribose 1-diphosphate (R01229, EC 2.4.2.8). Catalysed by hypoxanthine phosphoribosyltransferase: hpt.
dGTP => dGMP. dGTP + H2O <=> dGMP + Diphosphate (R01855, EC 3.6.1.-). Catalysed by XTP/dITP diphosphohydrolase: rdgB (RO31_1834).
dGMP <=> dGDP. ATP + dGMP <=> ADP + dGDP (R02090, EC 2.7.4.8). Catalysed by guanylate kinase: gmk.
N6-Succino-2-amino-2'-deoxyadenylate => dZMP. N6-Succino-2-amino-2'-deoxyadenylate <=> dZMP + Fumarate (R12851, EC 4.3.2.2). Catalysed by adenylosuccinate lyase: purB.
dZMP => dZDP. dZMP + ATP <=> dZDP + ADP (R12852, EC 2.7.4.8). Catalysed by guanylate kinase: gmk.
dZDP => dZTP. dZDP + ATP <=> dZTP + ADP (R12853, EC 2.7.4.6). Catalysed by nucleoside-diphosphate kinase: RO31_0401.
Deoxyguanosine <=> Guanine. Deoxyguanosine + Orthophosphate <=> Guanine + 2-Deoxy-D-ribose 1-phosphate (R01969, EC 2.4.2.1). Catalysed by purine-nucleoside phosphorylase: deoD.
dGTP => Deoxyguanosine. dGTP + H2O <=> Deoxyguanosine + Triphosphate (R01856, EC 3.1.5.1). Catalysed by dGTPase: RO31_0820.
GTP => Guanosine 3'-diphosphate 5'-triphosphate. ATP + GTP <=> AMP + Guanosine 3'-diphosphate 5'-triphosphate (R00429, EC 2.7.6.5). Catalysed by GTP pyrophosphokinase: RO31_1770; GTP diphosphokinase / guanosine-3',5'-bis(diphosphate) 3'-diphosphatase: RO31_0931.
Guanosine 3'-diphosphate 5'-triphosphate <=> Guanosine 3',5'-bis(diphosphate). Guanosine 3'-diphosphate 5'-triphosphate + H2O <=> Guanosine 3',5'-bis(diphosphate) + Orthophosphate (R03409, EC 3.6.1.11, 3.6.1.40). Catalysed by exopolyphosphatase / guanosine-5'-triphosphate,3'-diphosphate pyrophosphatase: RO31_1696.
Guanosine 3',5'-bis(diphosphate) <=> GDP. Guanosine 3',5'-bis(diphosphate) + H2O <=> GDP + Diphosphate (R00336, EC 3.1.7.2). Catalysed by GTP diphosphokinase / guanosine-3',5'-bis(diphosphate) 3'-diphosphatase: RO31_0931.
IDP <=> ITP. ATP + IDP <=> ADP + ITP (R00722, EC 2.7.4.6). Catalysed by nucleoside-diphosphate kinase: RO31_0401.
ITP => IMP. ITP + H2O <=> IMP + Diphosphate (R00720, EC 3.6.1.66). Catalysed by XTP/dITP diphosphohydrolase: rdgB.
alpha-D-Ribose 1-phosphate <=> D-Ribose 5-phosphate (R01057, EC 5.4.2.2, 5.4.2.7). Catalysed by phosphoglucomutase: pgm (RO31_0466); phosphopentomutase: deoB (RO31_0127).
XTP => Xanthosine 5'-phosphate. XTP + H2O <=> Xanthosine 5'-phosphate + Diphosphate (R02720, EC 3.6.1.66). Catalysed by XTP/dITP diphosphohydrolase: rdgB.
dIDP <=> dITP. ATP + dIDP <=> ADP + dITP (R03530, EC 2.7.4.6). Catalysed by nucleoside-diphosphate kinase: RO31_0401.
dITP => 2'-Deoxyinosine 5'-phosphate. dITP + H2O <=> 2'-Deoxyinosine 5'-phosphate + Diphosphate (R03531, EC 3.6.1.66). Catalysed by XTP/dITP diphosphohydrolase: rdgB.
Sulfate => Adenylyl sulfate. ATP + Sulfate <=> Diphosphate + Adenylyl sulfate (R00529, EC 2.7.7.4). Catalysed by sulfate adenylyltransferase subunit 1: cysN_C (RO31_1209).
Adenylyl sulfate => 3'-Phosphoadenylyl sulfate. ATP + Adenylyl sulfate <=> ADP + 3'-Phosphoadenylyl sulfate (R00509, EC 2.7.1.25). Catalysed by adenylylsulfate kinase: cysC (RO31_1208).

The pathway described above: Purine metabolism - Francisella tularensis subsp. tularensis SCHU S4 NR-28534
KEGG pathway ftq00230
Class: Metabolism > Nucleotide metabolism

Modules complete in this genome
De novo purine biosynthesis, PRPP + glutamine => IMP (M00048)
Adenine ribonucleotide biosynthesis, IMP => ADP,ATP (M00049)
Guanine ribonucleotide biosynthesis, IMP => GDP,GTP (M00050)
Deoxyribonucleotide biosynthesis, ADP/GDP/CDP/UDP => dATP/dGTP/dCTP/dUTP (M00053)
PRPP biosynthesis, ribose-5P => PRPP (M00005)
